Valine, leucine, and isoleucine metabolism in Bacteroides coprosuis DSM 18011
Subsystem of EMBL GEMs Bacteroides coprosuis DSM 18011, a genome-scale metabolic model of Bacteroides coprosuis DSM 18011. It holds 15 reactions and 10 genes.
The model file names no subsystems; reactions are grouped by the subsystem or pathway that their identifiers have in BiGG, VMH, KEGG or MetaCyc, so a group may be only a fragment of its pathway.

reaction | equation | compartment | EC | gene rule | PMID
ACLS: Acetolactate synthase | H+ + 2 Pyruvate => (S)-2-Acetolactate + CO2 | cytosol | 2.2.1.6 | WP_006744999.1 and WP_006745000.1 | -
KARA1: Ketol-acid reductoisomerase (2,3-dihydroxy-3-methylbutanoate) | (R)-2,3-Dihydroxy-3-methylbutanoate + NADP+ <=> (S)-2-Acetolactate + H+ + NADPH | cytosol | 1.1.1.86 | - | -
DHAD1: Dihydroxy-acid dehydratase (2,3-dihydroxy-3-methylbutanoate) | (R)-2,3-Dihydroxy-3-methylbutanoate => 3-Methyl-2-oxobutanoate + H2O | cytosol | 4.2.1.9 | WP_006745001.1 | -
IPPS: 2-isopropylmalate synthase | 3-Methyl-2-oxobutanoate + Acetyl-CoA + H2O => 3-Carboxy-3-hydroxy-4-methylpentanoate + CoA + H+ | cytosol | 2.3.3.13 | WP_006745003.1 or WP_040310166.1 | -
IPPMIb: 2-isopropylmalate hydratase | 2-Isopropylmaleate + H2O <=> 3-Carboxy-3-hydroxy-4-methylpentanoate | cytosol | 4.2.1.33 | WP_006745005.1 or (WP_006745005.1 and WP_040310165.1) | -
VALTA: Valine transaminase | 2-Oxoglutarate + L-Valine <=> 3-Methyl-2-oxobutanoate + L-Glutamate | cytosol | 2.6.1.6 | WP_006743538.1 | -
ILETA: Isoleucine transaminase | 2-Oxoglutarate + L-Isoleucine <=> (S)-3-Methyl-2-oxopentanoate + L-Glutamate | cytosol | 2.6.1.42 | WP_006743538.1 | -
LEUTA: Leucine transaminase | 2-Oxoglutarate + L-Leucine <=> 4-Methyl-2-oxopentanoate + L-Glutamate | cytosol | 2.6.1.67 | WP_006743538.1 | -
IPMD: 3-isopropylmalate dehydrogenase | 3-Carboxy-2-hydroxy-4-methylpentanoate + NAD+ => 3-Carboxy-4-methyl-2-oxopentanoate + H+ + NADH | cytosol | 1.1.1.85 | WP_040310388.1 | -
OMCDC: 2-Oxo-4-methyl-3-carboxypentanoate decarboxylation | 3-Carboxy-4-methyl-2-oxopentanoate + H+ => 4-Methyl-2-oxopentanoate + CO2 | cytosol | 1.1.1.85 | WP_040310388.1 (can also be spontaneous) | -
IPPMIa: 3-isopropylmalate dehydratase | 3-Carboxy-2-hydroxy-4-methylpentanoate <=> 2-Isopropylmaleate + H2O | cytosol | 4.2.1.33 | WP_006745005.1 or (WP_006745005.1 and WP_040310165.1) | -
THRD_L: L-threonine deaminase | L-Threonine => 2-Oxobutanoate + Ammonium | cytosol | 4.3.1.19 | WP_006745666.1 | -
ACHBS: 2-aceto-2-hydroxybutanoate synthase | 2-Oxobutanoate + H+ + Pyruvate => (S)-2-Aceto-2-hydroxybutanoate + CO2 | cytosol | 2.2.1.6 | WP_006744999.1 and WP_006745000.1 | -
KARA2: Ketol-acid reductoisomerase (2-Acetolactate) | (S)-2-Aceto-2-hydroxybutanoate + H+ + NADPH <=> (R)-2,3-Dihydroxy-3-methylpentanoate + NADP+ | cytosol | 1.1.1.86 | - | -
DHAD2: Dihydroxy-acid dehydratase (2,3-dihydroxy-3-methylpentanoate) | (R)-2,3-Dihydroxy-3-methylpentanoate => (S)-3-Methyl-2-oxopentanoate + H2O | cytosol | 4.2.1.9 | WP_006745001.1 | -